AGORA2 Escherichia coli P0298942 6: Tryptophan metabolism
Organism: Escherichia coli P0298942 6
11 reactions and 13 genes.

1. Acetyl Coenzyme A C-Acetyltransferase, EC 2.3.1.9
   2 Acetyl-CoA ⇌ Acetoacetyl-CoA + Coenzyme A  (cytosol)
   Genes: (ECP02989426_RS22655 or ECP02989426_RS14420 or ECP02989426_RS13795) or (ECP02989426_RS16925 or ECP02989426_RS22655 or ECP02989426_RS14420 or ECP02989426_RS13795)

2. anthranilate synthase, EC 4.1.3.27
   chorismate + L-glutamine → anthranilate + L-glutamate + proton + Pyruvate  (cytosol)
   Genes: 1116143.3.1752_1.peg

3. anthranilate phosphoribosyltransferase, EC 2.4.2.18
   anthranilate + 5-Phospho-alpha-D-ribose 1-diphosphate → Diphosphate + N-(5-Phospho-D-ribosyl)anthranilate  (cytosol)
   Genes: 1116143.3.1751_5.peg

4. phosphoribosylanthranilate isomerase, EC 5.3.1.24
   N-(5-Phospho-D-ribosyl)anthranilate ⇌ 1-(2-Carboxyphenylamino)-1-deoxy-D-ribulose 5-phosphate  (cytosol)
   Genes: 1116143.3.1750_9_6.peg

5. indole-3-glycerol-phosphate synthase, EC 4.1.1.48
   1-(2-Carboxyphenylamino)-1-deoxy-D-ribulose 5-phosphate + proton → C-(3-Indolyl)-glycerol 3-phosphate + Carbon dioxide + Water  (cytosol)
   Genes: 1116143.3.1750_9_6.peg

6. tryptophan synthase (indoleglycerol phosphate), EC 4.2.1.20
   C-(3-Indolyl)-glycerol 3-phosphate + L-serine → Glyceraldehyde 3-phosphate + Water + L-tryptophan  (cytosol)
   Genes: 1116143.3.1748_10.peg or 1116143.3.1749_11.peg

7. (1S,2R)-1-C-(indol-3-yl)glycerol 3-phosphate, EC 4.2.1.20
   C-(3-Indolyl)-glycerol 3-phosphate ⇌ Glyceraldehyde 3-phosphate + Indole  (cytosol)
   Genes: ECP02989426_RS08835 and ECP02989426_RS08830

8. tryptophan synthase (indole), EC 4.2.1.122, 4.2.1.20
   Indole + L-serine → Water + L-tryptophan  (cytosol)
   Genes: ECP02989426_RS08835 and ECP02989426_RS08830

9. Tryptophan 2-monooxygenase, EC 1.13.12.3
   O2 + L-tryptophan → Carbon dioxide + Water + Indole-3-acetamide  (cytosol)

10. Tryptophanase (L-tryptophan) irreversible
   Water + L-tryptophan → Indole + Ammonium + Pyruvate  (cytosol)

11. anthranilate synthase 2, EC 4.1.3.27
   chorismate + Ammonium → anthranilate + Water + proton + Pyruvate  (cytosol)
   Genes: ECP02989426_RS08850 and ECP02989426_RS08845

Genes: ECP02989426_RS22655, ECP02989426_RS14420, ECP02989426_RS13795, ECP02989426_RS16925, 1116143.3.1751_5.peg, 1116143.3.1752_1.peg, ECP02989426_RS08850, ECP02989426_RS08845, 1116143.3.1750_9_6.peg, 1116143.3.1748_10.peg, 1116143.3.1749_11.peg, ECP02989426_RS08835, ECP02989426_RS08830